One subsystem of HMBS (BioSystemsUM/BioISO), a genome-scale metabolic model of Escherichia coli str. K-12 substr. MG1655: 38 reactions and 29 genes.

reaction | equation | compartment | EC | gene rule | PMID
D-alanine-D-alanine dipeptidase | D-Alanyl-D-alanine + H2O → 2 D-Alanine | cytoplasm | 3.4.17.14 | ddpX [b1488] | -
murein D,D-endopeptidase (murein3px4p) (periplasm) | H2O + two disacharide linked murein units, tripeptide crosslinked tetrapeptide (A2pm->D-ala) (middle of chain) → two linked disacharide tetrapeptide and tripeptide murein units (uncrosslinked, middle of chain) | periplasm | - | dacB [b3182] or mepA [b2328] or pbpG [b2134] | -
murein lytic transglycosylase (murein4p3p) (periplasm) | two linked disacharide tetrapeptide and tripeptide murein units (uncrosslinked, middle of chain) → N-Acetyl-D-glucosamine(anhydrous)N-Acetylmuramyl-tripeptide + N-Acetyl-D-glucosamine(anhydrous)N-Acetylmuramyl-tetrapeptide | periplasm | - | emtA [b1193] or mltF [b2558] or mltC [b2963] or slt [b4392] or mltA [b2813] or mltB [b2701] | -
N-Acetyl-D-glucosamine(anhydrous)N-Acetylmuramyl-tripeptide amidase (periplasm) | N-Acetyl-D-glucosamine(anhydrous)N-Acetylmuramyl-tripeptide + H2O → L-alanine-D-glutamate-meso-2,6-diaminoheptanedioate + N-Acetyl-D-glucosamine(anhydrous)N-Acetylmuramic acid | periplasm | - | amiA [b2435] or amiC [b2817] or amiB [b4169] | -
tripeptide (LalaDgluMdap) transport via ABC system (periplasm) | ATP [cytoplasm] + H2O [cytoplasm] + L-alanine-D-glutamate-meso-2,6-diaminoheptanedioate [periplasm] → L-alanine-D-glutamate-meso-2,6-diaminoheptanedioate [cytoplasm] + ADP [cytoplasm] + H+ [cytoplasm] + Phosphate [cytoplasm] | several | - | mppA [b1329] and oppB [b1244] and oppC [b1245] and oppD [b1246] and oppF [b1247] | -
L-alanyl-gamma-D-glutamyl-meso-diaminopimelate hydrolase | L-alanine-D-glutamate-meso-2,6-diaminoheptanedioate + H2O → meso-2,6-Diaminoheptanedioate + L-alanine-D-glutamate | cytoplasm | - | mpaA [b1326] | -
L-alanyl-gamma-glutamate epimerase | L-alanine-D-glutamate ⇌ L-alanine-L-glutamate | cytoplasm | 5.1.1.20 | ycjG [b1325] | -
L-alanyl-gamma-L-glutamate peptidase | L-alanine-L-glutamate + H2O → L-Alanine + L-Glutamate | cytoplasm | 3.4.13.18 | pepD [b0237] | -
UDP-N-acetylmuramate:L-alanyl-gamma-D-glutamyl-meso-diaminopimelate ligase | L-alanine-D-glutamate-meso-2,6-diaminoheptanedioate + ATP + UDP-N-acetylmuramate → ADP + H+ + Phosphate + UDP-N-acetylmuramoyl-L-alanyl-D-gamma-glutamyl-meso-2,6-diaminopimelate | cytoplasm | - | mpl [b4233] | -
GlcNAc-anhMurNAc transport in via proton symport (periplasm) | N-Acetyl-D-glucosamine(anhydrous)N-Acetylmuramic acid [periplasm] + H+ [periplasm] → N-Acetyl-D-glucosamine(anhydrous)N-Acetylmuramic acid [cytoplasm] + H+ [cytoplasm] | several | - | ampG [b0433] | -
N-Acetyl-D-glucosamine(anhydrous)N-Acetylmuramyl beta -1,4-N-acetylglucosaminidase | N-Acetyl-D-glucosamine(anhydrous)N-Acetylmuramic acid + H2O → N-Acetyl-D-glucosamine + 1,6-anhydrous-N-Acetylmuramate | cytoplasm | - | nagZ [b1107] | -
N-acetylglucosamine kinase | N-Acetyl-D-glucosamine + ATP → N-Acetyl-D-glucosamine 6-phosphate + ADP + H+ | cytoplasm | 2.7.1.59 | nagK [b1119] | -
1,6-anhydrous-N-Acetylmuramate kinase | 1,6-anhydrous-N-Acetylmuramate + ATP + H2O → N-acetylmuramate 6-phosphate + ADP + H+ | cytoplasm | - | anmK [b1640] | -
GlcNAc-anhMurNAc tripeptide transport in via proton symport (periplasm) | N-Acetyl-D-glucosamine(anhydrous)N-Acetylmuramyl-tripeptide [periplasm] + H+ [periplasm] → N-Acetyl-D-glucosamine(anhydrous)N-Acetylmuramyl-tripeptide [cytoplasm] + H+ [cytoplasm] | several | - | ampG [b0433] | -
N-Acetyl-D-glucosamine(anhydrous)N-Acetylmuramyl-tripeptide amidase | N-Acetyl-D-glucosamine(anhydrous)N-Acetylmuramyl-tripeptide + H2O → L-alanine-D-glutamate-meso-2,6-diaminoheptanedioate + N-Acetyl-D-glucosamine(anhydrous)N-Acetylmuramic acid | cytoplasm | - | ampD [b0110] | -
N-Acetyl-D-glucosamine(anhydrous)N-Acetylmuramyl-tripeptide beta -1,4-N-acetylglucosaminidase | N-Acetyl-D-glucosamine(anhydrous)N-Acetylmuramyl-tripeptide + H2O → N-Acetyl-D-glucosamine + 1,6-anhydrous-N-Acetylmuramyl-tripeptide | cytoplasm | - | nagZ [b1107] | -
anhydrous-N-Acetylmuramyl-tripeptide amidase | 1,6-anhydrous-N-Acetylmuramyl-tripeptide + H2O → L-alanine-D-glutamate-meso-2,6-diaminoheptanedioate + 1,6-anhydrous-N-Acetylmuramate | cytoplasm | - | ampD [b0110] | -
N-Acetyl-D-glucosamine(anhydrous)N-Acetylmuramyl-tetrapeptide amidase (periplasm) | N-Acetyl-D-glucosamine(anhydrous)N-Acetylmuramyl-tetrapeptide + H2O → L-alanine-D-glutamate-meso-2,6-diaminoheptanedioate-D-alanine + N-Acetyl-D-glucosamine(anhydrous)N-Acetylmuramic acid | periplasm | - | amiA [b2435] or amiC [b2817] or amiB [b4169] | -
tetrapeptide L,D-carboxypeptidase (periplasm) | L-alanine-D-glutamate-meso-2,6-diaminoheptanedioate-D-alanine + H2O → L-alanine-D-glutamate-meso-2,6-diaminoheptanedioate + D-Alanine | periplasm | - | - | -
tetrapeptide (LalaDgluMdapDala) transport via ABC system (periplasm) | ATP [cytoplasm] + H2O [cytoplasm] + L-alanine-D-glutamate-meso-2,6-diaminoheptanedioate-D-alanine [periplasm] → L-alanine-D-glutamate-meso-2,6-diaminoheptanedioate-D-alanine [cytoplasm] + ADP [cytoplasm] + H+ [cytoplasm] + Phosphate [cytoplasm] | several | - | oppA [b1243] and oppB [b1244] and oppC [b1245] and oppD [b1246] and oppF [b1247] | -
tetrapeptide L,D-carboxypeptidase | L-alanine-D-glutamate-meso-2,6-diaminoheptanedioate-D-alanine + H2O → L-alanine-D-glutamate-meso-2,6-diaminoheptanedioate + D-Alanine | cytoplasm | - | ldcA [b1192] | -
UDP-N-acetylmuramate:L-alanyl-gamma-D-glutamyl-meso-diaminopimelate-D-alanine ligase | L-alanine-D-glutamate-meso-2,6-diaminoheptanedioate-D-alanine + ATP + UDP-N-acetylmuramate → ADP + H+ + Phosphate + UDP-N-acetylmuramoyl-L-alanyl-D-gamma-glutamyl-meso-2,6-diaminopimelate-D-alanine | cytoplasm | - | mpl [b4233] | -
UDP-N-acetylmuramoyl-L-alanyl-D-gamma-glutamyl-meso-2,6-diaminopimelate-D-alanine L,D-carboxypeptidase | H2O + UDP-N-acetylmuramoyl-L-alanyl-D-gamma-glutamyl-meso-2,6-diaminopimelate-D-alanine → D-Alanine + UDP-N-acetylmuramoyl-L-alanyl-D-gamma-glutamyl-meso-2,6-diaminopimelate | cytoplasm | - | ldcA [b1192] | -
N-Acetyl-D-glucosamine(anhydrous)N-Acetylmuramyl-tetrapeptide L,D-carboxypeptidase (periplasmic) | N-Acetyl-D-glucosamine(anhydrous)N-Acetylmuramyl-tetrapeptide + H2O → D-Alanine + N-Acetyl-D-glucosamine(anhydrous)N-Acetylmuramyl-tripeptide | periplasm | - | - | -
GlcNAc-anhMurNAc tetrapeptide transport in via proton symport (periplasm) | N-Acetyl-D-glucosamine(anhydrous)N-Acetylmuramyl-tetrapeptide [periplasm] + H+ [periplasm] → N-Acetyl-D-glucosamine(anhydrous)N-Acetylmuramyl-tetrapeptide [cytoplasm] + H+ [cytoplasm] | several | - | ampG [b0433] | -
N-Acetyl-D-glucosamine(anhydrous)N-Acetylmuramyl-tetrapeptide amidase | N-Acetyl-D-glucosamine(anhydrous)N-Acetylmuramyl-tetrapeptide + H2O → L-alanine-D-glutamate-meso-2,6-diaminoheptanedioate-D-alanine + N-Acetyl-D-glucosamine(anhydrous)N-Acetylmuramic acid | cytoplasm | - | ampD [b0110] | -
N-Acetyl-D-glucosamine(anhydrous)N-Acetylmuramyl-tetrapeptide L,D-carboxypeptidase | N-Acetyl-D-glucosamine(anhydrous)N-Acetylmuramyl-tetrapeptide + H2O → D-Alanine + N-Acetyl-D-glucosamine(anhydrous)N-Acetylmuramyl-tripeptide | cytoplasm | - | ldcA [b1192] | -
N-Acetyl-D-glucosamine(anhydrous)N-Acetylmuramyl-tetrapeptide beta -1,4-N-acetylglucosaminidase | N-Acetyl-D-glucosamine(anhydrous)N-Acetylmuramyl-tetrapeptide + H2O → N-Acetyl-D-glucosamine + 1,6-anhydrous-N-Acetylmuramyl-tetrapeptide | cytoplasm | - | nagZ [b1107] | -
anhydrous-N-Acetylmuramyl-tetrapeptide amidase | 1,6-anhydrous-N-Acetylmuramyl-tetrapeptide + H2O → L-alanine-D-glutamate-meso-2,6-diaminoheptanedioate-D-alanine + 1,6-anhydrous-N-Acetylmuramate | cytoplasm | - | ampD [b0110] | -
anhydrous-N-Acetylmuramyl-tetrapeptide L,D-carboxypeptidase | 1,6-anhydrous-N-Acetylmuramyl-tetrapeptide + H2O → D-Alanine + 1,6-anhydrous-N-Acetylmuramyl-tripeptide | cytoplasm | - | ldcA [b1192] | -
murein D,D-endopeptidase (murein5px4p) (periplasm) | H2O + two disacharide linked murein units, pentapeptide crosslinked tetrapeptide (A2pm->D-ala) (middle of chain) → two linked disacharide pentapeptide and tetrapeptide murein units (uncrosslinked, middle of chain) | periplasm | - | dacB [b3182] or mepA [b2328] or pbpG [b2134] | -
murein D,D-endopeptidase (murein4px4px4p) (periplasm) | H2O + three disacharide linked murein units (tetrapeptide crosslinked tetrapeptide (A2pm->D-ala) & tetrapeptide corsslinked tetrapeptide (A2pm->D-ala)) (middle of chain) → three disacharide linked murein units (tetrapeptide crosslinked tetrapeptide (A2pm->D-ala), one uncrosslinked tetrapaptide) (middle of chain) | periplasm | - | dacB [b3182] or mepA [b2328] or pbpG [b2134] | -
murein lytic transglycosylase (murein4px4p4p) (periplasm) | three disacharide linked murein units (tetrapeptide crosslinked tetrapeptide (A2pm->D-ala), one uncrosslinked tetrapaptide) (middle of chain) → N-Acetyl-D-glucosamine(anhydrous)N-Acetylmuramyl-tetrapeptide + two disacharide linked murein units, tetrapeptide corsslinked tetrapeptide (A2pm->D-ala) (middle of chain) | periplasm | - | mltB [b2701] or emtA [b1193] or mltC [b2963] or mltF [b2558] or slt [b4392] or mltA [b2813] | -
murein D,D-endopeptidase (murein4px4p) (periplasm) | H2O + two disacharide linked murein units, tetrapeptide corsslinked tetrapeptide (A2pm->D-ala) (middle of chain) → two linked disacharide tetrapeptide murein units (uncrosslinked, middle of chain) | periplasm | - | dacB [b3182] or mepA [b2328] or pbpG [b2134] | -
murein lytic transglycosylase (murein4p4p) (periplasm) | two linked disacharide tetrapeptide murein units (uncrosslinked, middle of chain) → 2 N-Acetyl-D-glucosamine(anhydrous)N-Acetylmuramyl-tetrapeptide | periplasm | - | mltF [b2558] or mltC [b2963] or slt [b4392] or mltA [b2813] or mltB [b2701] or emtA [b1193] | -
murein L,D-endopeptidase (murein3px3p) (periplasm) | H2O + two disacharide linked murein units, tripeptide crosslinked tripeptide (A2pm->A2pm) (middle of chain) → two linked disacharide tripeptide murein units (uncrosslinked, middle of chain) | periplasm | - | - | -
murein lytic transglycosylase (murein3p3p) (periplasm) | two linked disacharide tripeptide murein units (uncrosslinked, middle of chain) → 2 N-Acetyl-D-glucosamine(anhydrous)N-Acetylmuramyl-tripeptide | periplasm | - | emtA [b1193] or mltC [b2963] or mltF [b2558] or slt [b4392] or mltA [b2813] or mltB [b2701] | -
murein L,D-endopeptidase (murein5px3p) (periplasm) | H2O + two disacharide linked murein units, pentapeptide corsslinked tripeptide (A2pm->A2pm) (middle of chain) → two linked disacharide pentapeptide and tripeptide murein units (uncrosslinked, middle of chain) | periplasm | - | - | -

Genes: mppA, oppB, oppC, oppD, oppF, ldcA, oppA, nagK, ampD, amiA, amiC, amiB, nagZ, ampG, ddpX, ycjG, anmK, mpaA, pepD, dacB, mepA, pbpG, mltF, mltC, slt, mltA, mltB, emtA, mpl

Subsystem: Murein Recycling